KBase model GCF_000189415.1: Exchange and demand reactions
Organism: Weeksella virosa DSM 16922
68 reactions.

Boundary reactions, extracellular space, leaves the system: CO2; Gly-Gln; Deoxyuridine; Succinate; L-Alanine; Fumarate; Gly-Tyr; Guanosine; Deoxycytidine; Gly-Phe; ala-L-asp-L; Gly-Cys; Gly-Leu; ala-L-glu-L; L-Isoleucine; Ferrichrome; Hg2+; gly-glu-L; Cytidine; Deoxyadenosine; met-L-ala-L; L-Phenylalanine; Nicotinamide ribonucleotide; L-Tyrosine; Ala-His; Adenosine; Deoxyinosine; Deoxyguanosine; L-Tryptophan; Uridine; Gly-Met; Thymidine; L-Leucine; Cys-Gly; Urea; ala-L-Thr-L; L-Malate; L-Valine; Ala-Gln; Cd2+; Inosine; L-alanylglycine; Ala-Leu; gly-pro-L; gly-asn-L; gly-asp-L; PPi; Pb; L-Proline.
Boundary reactions, extracellular space, both ways: Fe2+; Co2+; Mg; Zn2+; Cl-; Mn2+; fe3; D-Glucose; NH3; Na+; Phosphate; Ca2+; K+; O2; H+; H2O; Cu2+; Sulfate.
Boundary reactions, cytosol, leaves the system: Biomass.